SRR9220190.asm1 (Gibbons-Lab/2021_microbiome_course_data): Methylglyoxal Metabolism
Organism: an organism or community that the file does not name
7 reactions and 12 genes.
The model file names no subsystems; reactions are grouped by the subsystem or pathway that their identifiers have in BiGG, VMH, KEGG or MetaCyc, so a group may be only a fragment of its pathway.

- Aminoacetone + H2O + O2 => Hydrogen peroxide + Methylglyoxal + Ammonium in the cytosol. Aminoacetone:oxygen oxidoreductase(deaminating)(flavin-containing) (EC 1.4.3.21, 1.4.3.4, 1.4.3.6), no gene assigned.
- H+ + Methylglyoxal + NADPH => Acetol cytosol + NADP+ in the cytosol. Aldose reductase (methylglyoxal) (EC 1.1.1.-), encoded by k141_183_43 or k141_24_10 or k141_279_25 or k141_617_30 or k141_788_8 or k141_81_24 or k141_859_13.
- H+ + Methylglyoxal + NADH => D-Lactaldehyde + NAD+ in the cytosol. D-Lactaldehyde:NAD+ 1-oxidoreductase (EC 1.1.1.78, 1.1.1.79), encoded by k141_279_25 or k141_617_30 or k141_717_12.
- H+ + D-Lactaldehyde + NADH <=> (R)-Propane-1,2-diol + NAD+ in the cytosol. Lacaldehyde reductase (R-propane-1,2-diol forming) (EC 1.1.1.77), encoded by k141_279_25.
- Reduced glutathione + Methylglyoxal => (R)-S-Lactoylglutathione in the cytosol. Lactoylglutathione lyase (EC 4.4.1.5), encoded by k141_369_32 or k141_512_17.
- H2O + (R)-S-Lactoylglutathione => Reduced glutathione + H+ + D-Lactate in the cytosol. Hydroxyacylglutathione hydrolase (EC 3.1.2.6), encoded by k141_688_24.
- Dihydroxyacetone phosphate => Methylglyoxal + Phosphate in the cytosol. Methylglyoxal synthase (EC 4.2.3.3), encoded by k141_492_2 (can also be spontaneous).